One subsystem of Path2Models BMID000000141162, a genome-scale metabolic model of Pseudomonas aeruginosa (strain PA7): 12 reactions and 23 genes.
The model assigns no subsystems; reactions are grouped by the KEGG pathway of their KEGG reaction, so a group may be only a fragment of its pathway. Arrows are two-way because the pipeline did not curate directions.

1. ATP:(R)-glycerate 3-phosphotransferase, EC 2.7.1.31
   H(+) + 3-phospho-D-glycerate + ADP <=> D-glycerate + ATP  (intracellular)
   Genes: PSPA7_4326 or MetaCyc_GHMY_4327_MONOMER
   KEGG R01514

2. D-Glyceraldehyde:NAD+ oxidoreductase, EC 1.2.1.3
   H2O + D-glyceraldehyde + NAD(+) <=> 2 H(+) + NADH(2-) + D-glycerate  (intracellular)
   Genes: PSPA7_1085 or PSPA7_3310 or PSPA7_4356 or PSPA7_5622 or MetaCyc_GHMY_1085_MONOMER
   KEGG R01752

3. triacylglycerol acylhydrolase, EC 3.1.1.3, 3.1.1.34, 3.1.1.79
   H2O + a triacylglycerol <=> H(+) + 1,2-diacyl-sn-glycerol + fatty acid anion  (intracellular)
   Genes: PSPA7_2292 or MetaCyc_GHMY_5358_MONOMER
   KEGG R01369, R02250

4. 1,2-diacyl-sn-glycerol acylhydrolase, EC 3.1.1.-, 3.1.1.3, 3.1.1.79
   H2O + 1,2-diacyl-sn-glycerol <=> H(+) + a monoacylglycerol + fatty acid anion  (intracellular)
   Genes: PSPA7_2292
   KEGG R02687, R05209

5. 1-acylglycerol acylhydrolase, EC 3.1.1.23, 3.1.1.79
   H2O + a monoacylglycerol <=> H(+) + fatty acid anion + alditol  (intracellular)
   KEGG R01351, R07293

6. ATP:glycerol 3-phosphotransferase, EC 2.7.1.30
   H(+) + sn-glycerol 3-phosphate(2-) + ADP <=> ATP + alditol  (intracellular)
   Genes: PSPA7_1561 or PSPA7_1564 or MetaCyc_GHMY_1561_MONOMER or MetaCyc_GHMY_1564_MONOMER
   KEGG R00847

7. sn-glycerol-3-phosphate phosphohydrolase, EC 3.1.3.21
   H2O + sn-glycerol 3-phosphate(2-) <=> alditol + phosphate  (intracellular)
   Genes: PSPA7_1561 or PSPA7_1564
   KEGG R00841

8. ATP:1,2-diacylglycerol 3-phosphotransferase, EC 2.7.1.107
   H(+) + a 1,2-diacylglycerol-3-phosphate + ADP <=> ATP + 1,2-diacyl-sn-glycerol  (intracellular)
   Genes: PSPA7_1538 or MetaCyc_GHMY_1538_MONOMER
   KEGG R02240

9. 1,2-diacyl-sn-glycerol 3-phosphate phosphohydrolase, EC 3.1.3.4, 3.1.3.81
   1,2-diacyl-sn-glycerol + phosphate <=> a 1,2-diacylglycerol-3-phosphate + H2O  (intracellular)
   Genes: PSPA7_1538
   KEGG R02239

10. acyl-CoA:1-acyl-sn-glycerol-3-phosphate 2-O-acyltransferase, EC 2.3.1.51
   a 1,2-diacylglycerol-3-phosphate + CoA <=> 1-acyl-sn-glycerol 3-phosphate + acyl-CoA  (intracellular)
   Genes: PSPA7_0005 or PSPA7_4923
   KEGG R02241

11. acyl-CoA:sn-glycerol-3-phosphate 1-O-acyltransferase, EC 2.3.1.15
   CoA + 1-acyl-sn-glycerol 3-phosphate <=> acyl-CoA + sn-glycerol 3-phosphate(2-)  (intracellular)
   Genes: PSPA7_0724 or PSPA7_1466 or PSPA7_2192 or MetaCyc_GHMY_724_MONOMER or MetaCyc_GHMY_1466_MONOMER or MetaCyc_GHMY_2192_MONOMER
   KEGG R00851

12. acyl-CoA:1,2-diacyl-sn-glycerol O-acyltransferase, EC 2.3.1.20
   CoA + a triacylglycerol <=> acyl-CoA + 1,2-diacyl-sn-glycerol  (intracellular)
   Genes: PSPA7_2292
   KEGG R02251

Subsystem: Glycerolipid metabolism